A KEGG organism pathway
Organism: Nyctereutes procyonoides (raccoon dog) (Eukaryotes > Animals > Mammals > Carnivora) (part 8 of 14)
The steps and any description are KEGG's general ones. This genome's genes are matched to them by orthology.

## Further reactions
- Acetate <=> Acetyl-CoA. Acetyl-CoA + H2O <=> CoA + Acetate (R00227, EC 3.1.2.1). Catalysed by acetyl-CoA hydrolase: ACOT12 (129521004).
- Acetate <=> Acetyl adenylate. ATP + Acetate <=> Diphosphate + Acetyl adenylate (R00316, EC 6.2.1.1). Catalysed by acetyl-CoA synthetase: ACSS1, ACSS2.
- Acetyl adenylate <=> Acetyl-CoA. Acetyl adenylate + CoA <=> AMP + Acetyl-CoA (R00236, EC 6.2.1.1). Catalysed by acetyl-CoA synthetase: ACSS1, ACSS2.
- Acetaldehyde <=> Acetate. Acetaldehyde + NAD+ + H2O <=> Acetate + NADH + H+ (R00710, EC 1.2.1.3). Catalysed by aldehyde dehydrogenase (NAD+): ALDH1B1, ALDH3A2, ALDH16A1, ALDH2; aldehyde dehydrogenase family 9 member A1: ALDH9A1; aldehyde dehydrogenase family 7 member A1: ALDH7A1.
- Acetaldehyde <=> Acetate. Acetaldehyde + NADP+ + H2O <=> Acetate + NADPH + H+ (R00711, EC 1.2.1.5). Catalysed by aldehyde dehydrogenase (NAD(P)+): ALDH3A1, 129502882, ALDH3B1.
- Pyruvate <=> (R)-Lactate. (R)-Lactate + 2 Ferricytochrome c <=> Pyruvate + 2 Ferrocytochrome c + 2 H+ (R00197, EC 1.1.2.4). Catalysed by D-lactate dehydrogenase (cytochrome): LDHD (129497157).
- Acetyl phosphate <=> Acetate. Acetyl phosphate + H2O <=> Acetate + Orthophosphate (R00317, EC 3.6.1.7). Catalysed by acylphosphatase: ACYP1 (129496192), ACYP2 (129512062).
- Pyruvate <=> Acetyl-CoA. Pyruvate + CoA + NAD+ <=> Acetyl-CoA + CO2 + NADH + H+ (R00209, EC 1.2.1.104). Catalysed by pyruvate dehydrogenase E1 component subunit alpha: PDHA2 (129501948), PDHA1 (129517649); pyruvate dehydrogenase E1 component subunit beta: PDHB (129522554); dihydrolipoyl dehydrogenase: DLD; pyruvate dehydrogenase E2 component (dihydrolipoyllysine-residue acetyltransferase): DLAT (129497691).
- Pyruvate <=> (S)-Lactate. (S)-Lactate + NAD+ <=> Pyruvate + NADH + H+ (R00703, EC 1.1.1.27). Catalysed by L-lactate dehydrogenase: 129495708, 129495714, 129497391, 129500253, 129503422, 129504967, 129505078, 129505360, LDHB (129505617), 129506650, 129507858, 129509271, 129516171, 129516545, 129516565, 129516568.
- Pyruvate <=> L-Cysteine. L-Cysteine + H2O <=> Hydrogen sulfide + Pyruvate + Ammonia (R00782, EC 4.4.1.1, 4.4.1.13). Catalysed by kynurenine---oxoglutarate transaminase / cysteine-S-conjugate beta-lyase / glutamine---phenylpyruvate transaminase: KYAT1, KYAT3; cystathionine gamma-lyase: CTH.
- L-Cystine <=> Thiocysteine. L-Cystine + H2O <=> Pyruvate + Ammonia + Thiocysteine (R02408, EC 4.4.1.1, 4.4.1.13). Catalysed by kynurenine---oxoglutarate transaminase / cysteine-S-conjugate beta-lyase / glutamine---phenylpyruvate transaminase: KYAT1, KYAT3; cystathionine gamma-lyase: CTH.
- L-Cysteate <=> 3-Sulfopyruvate. L-Cysteate + 2-Oxoglutarate <=> 3-Sulfopyruvate + L-Glutamate (R02433, EC 2.6.1.1). Catalysed by aspartate aminotransferase, cytoplasmic: GOT1, GOT1L1; aspartate aminotransferase, mitochondrial: GOT2.
- Pyruvate <=> Mercaptopyruvate. Mercaptopyruvate + Thioredoxin <=> Hydrogen sulfide + Pyruvate + Thioredoxin disulfide (R03105, EC 2.8.1.2). Catalysed by thiosulfate/3-mercaptopyruvate sulfurtransferase: MPST (129511520), TST (129511521).
- Mercaptopyruvate <=> L-Cysteine. L-Cysteine + 2-Oxoglutarate <=> Mercaptopyruvate + L-Glutamate (R00895, EC 2.6.1.3). Catalysed by cysteine transaminase: CISD1 (129499191).
- 3-Sulfinylpyruvate <=> 3-Sulfino-L-alanine. 3-Sulfino-L-alanine + 2-Oxoglutarate <=> 3-Sulfinylpyruvate + L-Glutamate (R02619, EC 2.6.1.1). Catalysed by aspartate aminotransferase, cytoplasmic: GOT1, GOT1L1; aspartate aminotransferase, mitochondrial: GOT2.
- 3-Sulfino-L-alanine <=> L-Cysteine. L-Cysteine + Oxygen <=> 3-Sulfino-L-alanine (R00893, EC 1.13.11.20). Catalysed by cysteine dioxygenase: CDO1 (129494543).
- L-Cysteine + [Enzyme]-cysteine <=> [Enzyme]-S-sulfanylcysteine. [Enzyme]-cysteine + L-Cysteine <=> [Enzyme]-S-sulfanylcysteine + L-Alanine (R07460, EC 2.8.1.7). Catalysed by cysteine desulfurase: NFS1 (129496074).
- 3-Sulfino-L-alanine <=> Hypotaurine. 3-Sulfino-L-alanine <=> Hypotaurine + CO2 (R02466, EC 4.1.1.15, 4.1.1.29). Catalysed by glutamate decarboxylase: 129495458, GAD1, GAD2, 129514495; sulfinoalanine decarboxylase / aspartate 1-decarboxylase: GADL1, CSAD.
- Taurine <=> L-Cysteate. L-Cysteate <=> Taurine + CO2 (R01682, EC 4.1.1.15, 4.1.1.29). Catalysed by glutamate decarboxylase: 129495458, GAD1, GAD2, 129514495; sulfinoalanine decarboxylase / aspartate 1-decarboxylase: GADL1, CSAD.
- Hypotaurine <=> Taurine. Hypotaurine + NADPH + H+ + Oxygen <=> Taurine + NADP+ + H2O (R12959, EC 1.8.1.-). Catalysed by dimethylaniline monooxygenase (N-oxide forming) / hypotaurine monooxygenase: FMO5 (129501478), FMO1 (129508599), 129508954, 129508958, FMO3 (129509115), FMO2 (129509133), 129515160.
- Mercaptopyruvate <=> L-Cysteine. L-Cysteine + 2-Oxoglutarate <=> Mercaptopyruvate + Glutamate (R00896, EC 2.6.1.1). Catalysed by aspartate aminotransferase, cytoplasmic: GOT1, GOT1L1; aspartate aminotransferase, mitochondrial: GOT2.
- Phosphoenolpyruvate <=> Pyruvate. Nucleoside triphosphate + Pyruvate <=> NDP + Phosphoenolpyruvate (R02320, EC 2.7.1.40). Catalysed by pyruvate kinase: PKM, 129512623; pyruvate kinase isozymes R/L: PKLR.
- Oxaloacetate <=> L-Aspartate. L-Aspartate + H2O + Oxygen <=> Oxaloacetate + Ammonia + Hydrogen peroxide (R00357, EC 1.4.3.2). Catalysed by L-amino-acid oxidase: IL4I1, 129520896.
- 2-Oxoglutarate <=> Succinyl-CoA. 2-Oxoglutarate + CoA + NAD+ <=> Succinyl-CoA + CO2 + NADH + H+ (R08549, EC 1.2.1.105). Catalysed by 2-oxoglutarate dehydrogenase E1 component: OGDH, OGDHL; dihydrolipoyl dehydrogenase: DLD; 2-oxoglutarate dehydrogenase E2 component (dihydrolipoamide succinyltransferase): DLST.
- D-Glutamate <=> D-Glutamine. D-Glutamine + H2O <=> D-Glutamate + Ammonia (R01579, EC 3.5.1.2). Catalysed by glutaminase: GLS2, GLS.
- D-Glutamate <=> 5-Oxo-D-proline. D-Glutamate <=> 5-Oxo-D-proline + H2O (R01583, EC 4.2.1.48). Catalysed by D-glutamate cyclase: DGLUCY (129496335).
- trans,trans-Farnesyl diphosphate <=> Squalene. 2 trans,trans-Farnesyl diphosphate + NADPH + H+ <=> Squalene + 2 Diphosphate + NADP+ (R06223, EC 2.5.1.21). Catalysed by farnesyl-diphosphate farnesyltransferase: FDFT1.
- Lanosterol <=> 4,4-Dimethyl-5alpha-cholesta-8,14,24-trien-3beta-ol. Lanosterol + 6 Reduced ferredoxin + 6 H+ + 3 Oxygen <=> 4,4-Dimethyl-5alpha-cholesta-8,14,24-trien-3beta-ol + Formate + 6 Oxidized ferredoxin + 4 H2O (R12323, EC 1.14.15.36). Catalysed by sterol 14alpha-demethylase: 129498221.
- Zymosterol <=> 5alpha-Cholesta-7,24-dien-3beta-ol (R04804, EC 5.3.3.5). Catalysed by cholestenol Delta-isomerase: 129496246, EBP.
- Desmosterol <=> Cholesterol. Cholesterol + NADP+ <=> Desmosterol + H+ + NADPH (R01457, EC 1.3.1.72). Catalysed by Delta24-sterol reductase: DHCR24.
- 7-Dehydrodesmosterol <=> 7-Dehydrocholesterol. 7-Dehydrodesmosterol + NADPH + H+ <=> 7-Dehydrocholesterol + NADP+ (R07507, EC 1.3.1.72). Catalysed by Delta24-sterol reductase: DHCR24.
- Lathosterol <=> 5alpha-Cholesta-7,24-dien-3beta-ol. Lathosterol + NADP+ <=> 5alpha-Cholesta-7,24-dien-3beta-ol + NADPH + H+ (R05703, EC 1.3.1.72). Catalysed by Delta24-sterol reductase: DHCR24.
- 2-Methylpropanoyl-CoA <=> 2-Methylprop-2-enoyl-CoA. 2-Methylpropanoyl-CoA + Acceptor <=> 2-Methylprop-2-enoyl-CoA + Reduced acceptor (R02661, EC 1.3.8.1, 1.3.8.5, 1.3.8.7, 1.3.99.-). Catalysed by butyryl-CoA dehydrogenase: ACADS; acyl-CoA dehydrogenase: ACADM; short-chain 2-methylacyl-CoA dehydrogenase: ACADSB; isobutyryl-CoA dehydrogenase: ACAD8 (129496833).
- 2-Methylprop-2-enoyl-CoA <=> (S)-3-Hydroxyisobutyryl-CoA. 2-Methylprop-2-enoyl-CoA + H2O <=> (S)-3-Hydroxyisobutyryl-CoA (R04224, EC 4.2.1.17). Catalysed by enoyl-CoA hydratase: ECHS1; enoyl-CoA hydratase / 3-hydroxyacyl-CoA dehydrogenase / 3,2-trans-enoyl-CoA isomerase: EHHADH; enoyl-CoA hydratase / long-chain 3-hydroxyacyl-CoA dehydrogenase: HADHA.
- (S)-3-Hydroxyisobutyryl-CoA <=> (S)-3-Hydroxyisobutyrate. (S)-3-Hydroxyisobutyryl-CoA + H2O <=> CoA + (S)-3-Hydroxyisobutyrate (R05064, EC 3.1.2.4). Catalysed by 3-hydroxyisobutyryl-CoA hydrolase: HIBCH.
- (S)-3-Hydroxyisobutyrate <=> (S)-Methylmalonate semialdehyde. (S)-3-Hydroxyisobutyrate + NAD+ <=> (S)-Methylmalonate semialdehyde + NADH + H+ (R05066, EC 1.1.1.31). Catalysed by 3-hydroxyisobutyrate dehydrogenase: HIBADH (129502862).
- (S)-Methylmalonate semialdehyde <=> Propanoyl-CoA. (S)-Methylmalonate semialdehyde + CoA + NAD+ <=> Propanoyl-CoA + CO2 + NADH + H+ (R00935, EC 1.2.1.27). Catalysed by malonate-semialdehyde dehydrogenase (acetylating) / methylmalonate-semialdehyde dehydrogenase: ALDH6A1.
- (S)-Methylmalonate semialdehyde <=> Methylmalonate. (S)-Methylmalonate semialdehyde + NAD+ + H2O <=> Methylmalonate + NADH + H+ (R03869, EC 1.2.1.3). Catalysed by aldehyde dehydrogenase (NAD+): ALDH1B1, ALDH3A2, ALDH16A1, ALDH2; aldehyde dehydrogenase family 9 member A1: ALDH9A1; aldehyde dehydrogenase family 7 member A1: ALDH7A1.
- (S)-Methylmalonate semialdehyde <=> Methylmalonate. Methylmalonate + Hydrogen peroxide <=> (S)-Methylmalonate semialdehyde + Oxygen + H2O (R03871, EC 1.2.3.1). Catalysed by aldehyde oxidase: 129522687, 129522704, 129522777.
- (S)-Methylmalonate semialdehyde <=> L-3-Aminoisobutanoate. L-3-Aminoisobutanoate + 2-Oxoglutarate <=> (S)-Methylmalonate semialdehyde + L-Glutamate (R04188, EC 2.6.1.22). Catalysed by 4-aminobutyrate aminotransferase / (S)-3-amino-2-methylpropionate transaminase: ABAT.
- 2-Methylpropanoyl-CoA <=> [Dihydrolipoyllysine-residue (2-methylpropanoyl)transferase] S-(2-methylpropanoyl)dihydrolipoyllysine. 2-Methylpropanoyl-CoA + Enzyme N6-(dihydrolipoyl)lysine <=> CoA + [Dihydrolipoyllysine-residue (2-methylpropanoyl)transferase] S-(2-methylpropanoyl)dihydrolipoyllysine (R02662, EC 2.3.1.168). Catalysed by 2-oxoisovalerate dehydrogenase E2 component (dihydrolipoyl transacylase): DBT.
- (9Z,12Z,15Z)-Octadecatrienoic acid <=> Phosphatidylcholine. Phosphatidylcholine + H2O <=> 1-Acyl-sn-glycero-3-phosphocholine + (9Z,12Z,15Z)-Octadecatrienoic acid (R07859, EC 3.1.1.4). Catalysed by secretory phospholipase A2: PLA2G3 (129508345), PLA2G1B (129508367), PLA2G12B (129509347), PLA2G2D (129513272), PLA2G5 (129513303), PLA2G2C (129513595), PLA2G2F (129513961), 129514271, 129519852, PLA2G12A (129521242); phospholipase B1, membrane-associated: PLB1 (129510912); cytosolic phospholipase A2: PLA2G4B (129504094), PLA2G4E (129504214), PLA2G4D (129504267), PLA2G4F (129504273), PLA2G4A (129506021); calcium-independent phospholipase A2: PLA2G6 (129511663); HRAS-like suppressor 3: PLAAT3 (129503025).
- Phosphatidylcholine <=> Phosphatidate. Phosphatidylcholine + H2O <=> Phosphatidate + Choline (R01310, EC 3.1.4.4). Catalysed by phospholipase D1/2: PLD2 (129497555), PLD1 (129498486); phospholipase D3/4: PLD4 (129496140), PLD3 (129499852).
- Phosphatidylcholine <=> Phosphatidylserine. Phosphatidylcholine + L-Serine <=> Phosphatidylserine + Choline (R07377). Catalysed by phosphatidylserine synthase 1: PTDSS1 (129495695).
- (9Z,12Z,15Z)-Octadecatrienoic acid <=> Phosphatidylcholine. Phosphatidylcholine + H2O <=> 2-Acyl-sn-glycero-3-phosphocholine + (9Z,12Z,15Z)-Octadecatrienoic acid (R07860, EC 3.1.1.32). Catalysed by HRAS-like suppressor 3: PLAAT3.
- Phenylpyruvate <=> 2-Hydroxyphenylacetate. Phenylpyruvate + Oxygen <=> 2-Hydroxyphenylacetate + CO2 (R01372, EC 1.13.11.27). Catalysed by 4-hydroxyphenylpyruvate dioxygenase: HPD.
- Phenylpyruvate <=> 2-Hydroxy-3-phenylpropenoate (R01378, EC 5.3.2.1). Catalysed by phenylpyruvate tautomerase: MIF (129508069).
- L-Phenylalanine <=> Phenylpyruvate. L-Phenylalanine + H2O + Oxygen <=> Phenylpyruvate + Ammonia + Hydrogen peroxide (R00689, EC 1.4.3.2). Catalysed by L-amino-acid oxidase: IL4I1, 129520896.
- Phenylacetic acid <=> Phenylacetaldehyde. Phenylacetaldehyde + NAD+ + H2O <=> Phenylacetic acid + NADH + H+ (R02536, EC 1.2.1.5). Catalysed by aldehyde dehydrogenase (NAD(P)+): ALDH3A1, 129502882, ALDH3B1.
- Phenylacetic acid <=> Phenylacetaldehyde. Phenylacetaldehyde + NADP+ + H2O <=> Phenylacetic acid + NADPH + H+ (R02537, EC 1.2.1.5). Catalysed by aldehyde dehydrogenase (NAD(P)+): ALDH3A1, 129502882, ALDH3B1.
- 3-Fumarylpyruvate <=> Fumarate + Pyruvate. 3-Fumarylpyruvate + H2O <=> Fumarate + Pyruvate (R01085, EC 3.7.1.5). Catalysed by acylpyruvate hydrolase: FAHD1 (129519457).
- Gentisate aldehyde <=> 2,5-Dihydroxybenzoate. 2,5-Dihydroxybenzoate + Hydrogen peroxide <=> Gentisate aldehyde + Oxygen + H2O (R02657, EC 1.2.3.1). Catalysed by aldehyde oxidase: 129522687, 129522704, 129522777.
- L-Phenylalanine <=> Phenethylamine. L-Phenylalanine <=> Phenethylamine + CO2 (R00699, EC 4.1.1.28). Catalysed by aromatic-L-amino-acid/L-tryptophan decarboxylase: DDC.
- L-Phenylalanine <=> L-Tyrosine. Tetrahydrobiopterin + L-Phenylalanine + Oxygen <=> Dihydrobiopterin + L-Tyrosine + H2O (R01795, EC 1.14.16.1). Catalysed by phenylalanine-4-hydroxylase: PAH (129516937).
- L-Tyrosine + 3,4-Dihydroxy-L-phenylalanine <=> Dopaquinone. 3,4-Dihydroxy-L-phenylalanine + L-Tyrosine + Oxygen <=> Dopaquinone + 3,4-Dihydroxy-L-phenylalanine + H2O (R02078, EC 1.14.18.1). Catalysed by tyrosinase: TYR.
- 3-(4-Hydroxyphenyl)pyruvate <=> 2-Hydroxy-3-(4-hydroxyphenyl)propenoate (R03342, EC 5.3.2.1). Catalysed by phenylpyruvate tautomerase: MIF.
- 4-Hydroxyphenylacetaldehyde <=> 4-Hydroxyphenylacetate. 4-Hydroxyphenylacetaldehyde + NAD+ + H2O <=> 4-Hydroxyphenylacetate + NADH + H+ (R02695, EC 1.2.1.5). Catalysed by aldehyde dehydrogenase (NAD(P)+): ALDH3A1, 129502882, ALDH3B1.
- 4-Hydroxyphenylacetaldehyde <=> 4-Hydroxyphenylacetate. 4-Hydroxyphenylacetaldehyde + NADP+ + H2O <=> 4-Hydroxyphenylacetate + NADPH + H+ (R02697, EC 1.2.1.5). Catalysed by aldehyde dehydrogenase (NAD(P)+): ALDH3A1, 129502882, ALDH3B1.
- Mandelonitrile <=> Prunasin. Prunasin + H2O <=> Mandelonitrile + D-Glucose (R02558, EC 3.2.1.21). Catalysed by beta-glucosidase: 129510083.
- Prunasin <=> Amygdalin. Prunasin + D-Glucose <=> Amygdalin + H2O (R02985, EC 3.2.1.21). Catalysed by beta-glucosidase: 129510083.
- Quercetin <=> Isoquercitrin. Isoquercitrin + H2O <=> Quercetin + beta-D-Glucose (R13065, EC 3.2.1.21). Catalysed by beta-glucosidase: 129510083.
- 4-Coumaryl alcohol <=> p-Hydroxyphenyl lignin (R04007, EC 1.11.1.7). Catalysed by peroxiredoxin 6: PRDX6 (129506026).
- Coniferyl alcohol <=> Guaiacyl lignin (R02596, EC 1.11.1.7). Catalysed by peroxiredoxin 6: PRDX6.
- Sinapyl alcohol <=> Syringyl lignin (R03919, EC 1.11.1.7). Catalysed by peroxiredoxin 6: PRDX6.
- cis-Aconitate <=> Itaconate. cis-Aconitate <=> Itaconate + CO2 (R02243, EC 4.1.1.6). Catalysed by aconitate decarboxylase: ACOD1 (129516459).
- Citrate <=> beta-Citryl-L-glutamate. ATP + Citrate + L-Glutamate <=> ADP + Orthophosphate + beta-Citryl-L-glutamate (R10677, EC 6.3.1.17). Catalysed by beta-citrylglutamate/N-acetylaspartylglutamate synthase: RIMKLB (129517123).
- 3-Phospho-D-glyceroyl phosphate <=> 2,3-Bisphospho-D-glycerate (R01662, EC 5.4.2.4). Catalysed by bisphosphoglycerate/phosphoglycerate mutase: BPGM.
- 2,3-Bisphospho-D-glycerate <=> 3-Phospho-D-glycerate. 2,3-Bisphospho-D-glycerate + Protein histidine <=> 3-Phospho-D-glycerate + Protein N(tau)-phospho-L-histidine (R01516, EC 5.4.2.11). Catalysed by bisphosphoglycerate/phosphoglycerate mutase: BPGM.
- 2,3-Bisphospho-D-glycerate <=> 2-Phospho-D-glycerate. 2,3-Bisphospho-D-glycerate + H2O <=> 2-Phospho-D-glycerate + Orthophosphate (R09532, EC 3.1.3.80). Catalysed by multiple inositol-polyphosphate phosphatase / 2,3-bisphosphoglycerate 3-phosphatase: MINPP1 (129508219).
- D-Ribulose 5-phosphate <=> D-Ribulose. ATP + D-Ribulose <=> ADP + D-Ribulose 5-phosphate (R01526, EC 2.7.1.47). Catalysed by D-ribulokinase: FGGY (129497629).
- GTP <=> GMP. GTP + H2O <=> GMP + Diphosphate (R00426, EC 3.6.1.9). Catalysed by ectonucleotide pyrophosphatase/phosphodiesterase family member 1/3: ENPP1, 129512935.
- GMP <=> GDP. GDP + H2O <=> GMP + Orthophosphate (R00328, EC 3.6.1.5, 3.6.1.6). Catalysed by apyrase: ENTPD1, ENTPD3, ENTPD8; ectonucleoside triphosphate diphosphohydrolase 5/6: ENTPD5 (129495906), ENTPD6 (129507179); ectonucleoside triphosphate diphosphohydrolase 4: ENTPD4 (129493591).
- GDP <=> GTP. GTP + H2O <=> GDP + Orthophosphate (R00335, EC 3.6.1.5). Catalysed by apyrase: ENTPD1, ENTPD3, ENTPD8.
- Guanosine 3'-diphosphate 5'-triphosphate <=> Guanosine 3',5'-bis(diphosphate). Guanosine 3'-diphosphate 5'-triphosphate + H2O <=> Guanosine 3',5'-bis(diphosphate) + Orthophosphate (R03409, EC 3.6.1.11). Catalysed by exopolyphosphatase: PRUNE1 (129501166).
- Guanosine 3',5'-bis(diphosphate) <=> GDP. Guanosine 3',5'-bis(diphosphate) + H2O <=> GDP + Diphosphate (R00336, EC 3.1.7.2). Catalysed by guanosine-3',5'-bis(diphosphate) 3'-pyrophosphohydrolase: HDDC3 (129510386).
- GDP <=> GTP. GTP + Pyruvate <=> GDP + Phosphoenolpyruvate (R00430, EC 2.7.1.40). Catalysed by pyruvate kinase: PKM, 129512623; pyruvate kinase isozymes R/L: PKLR.
- GTP <=> 3',5'-Cyclic GMP. GTP <=> 3',5'-Cyclic GMP + Diphosphate (R00434, EC 4.6.1.1, 4.6.1.2). Catalysed by adenylate cyclase 1: 129515724, 129516202; adenylate cyclase 2: ADCY2 (129498939); adenylate cyclase 3: ADCY3 (129510932); adenylate cyclase 4: ADCY4 (129499511); adenylate cyclase 5: ADCY5 (129503910); adenylate cyclase 6: ADCY6 (129517234); adenylate cyclase 7: ADCY7 (129513386); adenylate cyclase 8: ADCY8 (129502672); adenylate cyclase 9: ADCY9 (129519450); adenylate cyclase 10: ADCY10 (129508573), 129512837; guanylate cyclase soluble subunit alpha: GUCY1A2 (129497364), GUCY1A1 (129517001); guanylate cyclase soluble subunit beta: 129516578, GUCY1B1 (129516745); heat-stable enterotoxin receptor: GUCY2C (129517154); guanylate cyclase 2D/E: GUCY2D (129497953), 129506588; guanylate cyclase 2F: GUCY2F (129517576); atrial natriuretic peptide receptor 1: NPR1 (129508932); atrial natriuretic peptide receptor 2: NPR2 (129495053).
- 3',5'-Cyclic GMP <=> GMP. 3',5'-Cyclic GMP + H2O <=> GMP (R01234, EC 3.1.4.17, 3.1.4.35). Catalysed by rod cGMP-specific 3',5'-cyclic phosphodiesterase subunit alpha: PDE6A (129509636); cGMP-inhibited 3',5'-cyclic phosphodiesterase B: PDE3B (129505013); dual 3',5'-cyclic-AMP and -GMP phosphodiesterase 11: PDE11A (129498806); calcium/calmodulin-dependent 3',5'-cyclic nucleotide phosphodiesterase: PDE1A (129498957), PDE1C (129502839), PDE1B (129517403); rod cGMP-specific 3',5'-cyclic phosphodiesterase subunit beta: PDE6B (129510272); cone cGMP-specific 3',5'-cyclic phosphodiesterase subunit alpha': PDE6C (129493708); retinal rod rhodopsin-sensitive cGMP 3',5'-cyclic phosphodiesterase subunit gamma: PDE6G (129503537); retinal cone rhodopsin-sensitive cGMP 3',5'-cyclic phosphodiesterase subunit gamma: PDE6H (129505584); high affinity cGMP-specific 3',5'-cyclic phosphodiesterase 9: PDE9A (129502229); cGMP-specific 3',5'-cyclic phosphodiesterase: PDE5A (129521161); cGMP-dependent 3',5'-cyclic phosphodiesterase: PDE2A (129506685); cAMP and cAMP-inhibited cGMP 3',5'-cyclic phosphodiesterase 10: PDE10A (129500774); cGMP-inhibited 3',5'-cyclic phosphodiesterase A: PDE3A (129505625).
- Guanine <=> GMP. GMP + Diphosphate <=> Guanine + 5-Phospho-alpha-D-ribose 1-diphosphate (R01229, EC 2.4.2.8). Catalysed by hypoxanthine phosphoribosyltransferase: 129503565, HPRT1 (129518266).
- Xanthine <=> Xanthosine 5'-phosphate. Xanthosine 5'-phosphate + Diphosphate <=> Xanthine + 5-Phospho-alpha-D-ribose 1-diphosphate (R02142, EC 2.4.2.8). Catalysed by hypoxanthine phosphoribosyltransferase: 129503565, HPRT1.
- Xanthosine 5'-phosphate <=> Xanthosine. Xanthosine 5'-phosphate + H2O <=> Xanthosine + Orthophosphate (R02719, EC 3.1.3.5). Catalysed by 5'-nucleotidase: NT5M, NT5C, NT5C1B, NT5C1A, NT5C2; 5'-nucleotidase: NT5E.
- Xanthosine <=> Xanthine. Xanthosine + Orthophosphate <=> Xanthine + alpha-D-Ribose 1-phosphate (R02297, EC 2.4.2.1). Catalysed by purine-nucleoside phosphorylase: PNP.
- 1-Methylxanthine <=> 1,7-Dimethylxanthine. 1,7-Dimethylxanthine <=> 1-Methylxanthine (R07943, EC 1.14.14.1). Catalysed by cytochrome P450 family 1 subfamily A2: 129506143.
- 1,7-Dimethylxanthine <=> 1,7-Dimethyluric acid (R07945, EC 1.14.14.1). Catalysed by cytochrome P450 family 1 subfamily A2: 129506143.
- 1,7-Dimethylxanthine <=> 1,7-Dimethyluric acid. 1,7-Dimethylxanthine + Oxygen + H2O <=> 1,7-Dimethyluric acid + Hydrogen peroxide (R07977, EC 1.17.3.2). Catalysed by xanthine dehydrogenase/oxidase: XDH.
- dGTP <=> dGMP. dGTP + H2O <=> dGMP + Diphosphate (R01855, EC 3.6.1.-). Catalysed by XTP/dITP diphosphohydrolase: ITPA (129497452).
- Deoxyguanosine <=> dGMP. ATP + Deoxyguanosine <=> ADP + dGMP (R01967, EC 2.7.1.113). Catalysed by deoxycitidine/deoxyadenosine/deoxyguanosine kinase: DCK (129503267); deoxyguanosine kinase: DGUOK (129501307).
- Deoxyguanosine <=> dGMP. dGMP + H2O <=> Deoxyguanosine + Orthophosphate (R01968, EC 3.1.3.5, 3.1.3.89). Catalysed by 5'-nucleotidase: NT5M, NT5C, NT5C1B, NT5C1A, NT5C2; 5'-deoxynucleotidase: HDDC2 (129500248); 5'-nucleotidase: NT5E.
- Deoxyguanosine <=> Guanine. Deoxyguanosine + Orthophosphate <=> Guanine + 2-Deoxy-D-ribose 1-phosphate (R01969, EC 2.4.2.1). Catalysed by purine-nucleoside phosphorylase: PNP.
- Dihydrofolate <=> Folate. Dihydrofolate + NAD+ <=> Folate + NADH + H+ (R02235, EC 1.5.1.3). Catalysed by dihydrofolate reductase: 129498752, DHFR.
- Folate <=> Tetrahydrofolate. Tetrahydrofolate + 2 NAD+ <=> Folate + 2 NADH + 2 H+ (R00937, EC 1.5.1.3). Catalysed by dihydrofolate reductase: 129498752, DHFR.
- Tetrahydrofolate <=> 10-Formyltetrahydrofolate. 10-Formyltetrahydrofolate + NADP+ + H2O <=> Tetrahydrofolate + CO2 + NADPH + H+ (R00941, EC 1.5.1.6). Catalysed by formyltetrahydrofolate dehydrogenase: ALDH1L2 (129511934), ALDH1L1 (129522071).
- 5,10-Methylenetetrahydrofolate <=> 5-Methyltetrahydrofolate. 5-Methyltetrahydrofolate + NADP+ <=> 5,10-Methylenetetrahydrofolate + NADPH + H+ (R01224, EC 1.5.1.53). Catalysed by methylenetetrahydrofolate reductase (NADPH): MTHFR (129513898).
- Tetrahydrofolate <=> Folinic acid. Folinic acid + L-Glutamate <=> Tetrahydrofolate + N-Formyl-L-glutamate (R03189, EC 2.1.2.5). Catalysed by glutamate formiminotransferase / formiminotetrahydrofolate cyclodeaminase: FTCD.
- Folinic acid <=> 5,10-Methenyltetrahydrofolate. ATP + Folinic acid + H+ <=> ADP + Orthophosphate + 5,10-Methenyltetrahydrofolate (R02301, EC 6.3.3.2). Catalysed by 5-formyltetrahydrofolate cyclo-ligase: MTHFS (129510285).
- 5,10-Methenyltetrahydrofolate <=> 5-Formiminotetrahydrofolate. 5-Formiminotetrahydrofolate + H+ <=> 5,10-Methenyltetrahydrofolate + Ammonia (R02302, EC 4.3.1.4). Catalysed by glutamate formiminotransferase / formiminotetrahydrofolate cyclodeaminase: FTCD.
- Tetrahydrofolate <=> 10-Formyltetrahydrofolate. L-Methionyl-tRNA + 10-Formyltetrahydrofolate <=> Tetrahydrofolate + N-Formylmethionyl-tRNA (R03940, EC 2.1.2.9). Catalysed by methionyl-tRNA formyltransferase: MTFMT (129506394).
- Tetrahydrofolate <=> 5,10-Methenyltetrahydrofolate. 5'-Phosphoribosylglycinamide + 5,10-Methenyltetrahydrofolate + H2O <=> 5'-Phosphoribosyl-N-formylglycinamide + Tetrahydrofolate (R04326, EC 2.1.2.2). Catalysed by phosphoribosylamine--glycine ligase / phosphoribosylglycinamide formyltransferase / phosphoribosylformylglycinamidine cyclo-ligase: GART.
- Folate <=> Tetrahydrofolate. Tetrahydrofolate + 2 NADP+ <=> Folate + 2 NADPH + 2 H+ (R00940, EC 1.5.1.3). Catalysed by dihydrofolate reductase: 129498752, DHFR.
- Dihydrofolate <=> Folate. Dihydrofolate + NADP+ <=> Folate + NADPH + H+ (R02236, EC 1.5.1.3). Catalysed by dihydrofolate reductase: 129498752, DHFR.
- L-Methionine <=> 4-Methylthio-2-oxobutanoic acid. L-Methionine + H2O + Oxygen <=> 4-Methylthio-2-oxobutanoic acid + Ammonia + Hydrogen peroxide (R00648, EC 1.4.3.2). Catalysed by L-amino-acid oxidase: IL4I1, 129520896.
- Methanethiol <=> Hydrogen sulfide. Methanethiol + Oxygen + H2O <=> Hydrogen sulfide + Formaldehyde + Hydrogen peroxide (R01851, EC 1.8.3.4). Catalysed by methanethiol oxidase: SELENBP1 (129501287).
- Thiosulfate <=> Sulfite. Thiosulfate + Cyanide ion <=> Sulfite + Thiocyanate (R01931, EC 2.8.1.1). Catalysed by thiosulfate/3-mercaptopyruvate sulfurtransferase: MPST, TST.
- ADP <=> AMP. ADP + H2O <=> AMP + Orthophosphate (R00122, EC 3.6.1.5). Catalysed by apyrase: ENTPD1, ENTPD3, ENTPD8.
- AMP <=> Adenosine. ATP + Adenosine <=> ADP + AMP (R00185, EC 2.7.1.20). Catalysed by adenosine kinase: ADK (129509692).
- Adenosine <=> Adenine. Adenosine + Orthophosphate <=> Adenine + alpha-D-Ribose 1-phosphate (R01561, EC 2.4.2.1). Catalysed by purine-nucleoside phosphorylase: PNP; purine-nucleoside/S-methyl-5'-thioadenosine phosphorylase / adenosine deaminase: LACC1.
- AMP <=> Adenine. AMP + Diphosphate <=> Adenine + 5-Phospho-alpha-D-ribose 1-diphosphate (R00190, EC 2.4.2.7). Catalysed by adenine phosphoribosyltransferase: APRT (129497041).
- P1,P4-Bis(5'-adenosyl)tetraphosphate <=> ATP. P1,P4-Bis(5'-adenosyl)tetraphosphate + H2O <=> ATP + AMP (R00184, EC 3.6.1.17). Catalysed by bis(5'-nucleosidyl)-tetraphosphatase: NUDT2 (129494538).
- ATP <=> AMP. ATP + H2O <=> AMP + Diphosphate (R00087, EC 3.6.1.9). Catalysed by ectonucleotide pyrophosphatase/phosphodiesterase family member 1/3: ENPP1, 129512935.
- ATP <=> 3',5'-Cyclic AMP. ATP <=> 3',5'-Cyclic AMP + Diphosphate (R00089, EC 4.6.1.1). Catalysed by adenylate cyclase 1: 129515724, 129516202; adenylate cyclase 2: ADCY2; adenylate cyclase 3: ADCY3; adenylate cyclase 4: ADCY4; adenylate cyclase 5: ADCY5; adenylate cyclase 6: ADCY6; adenylate cyclase 7: ADCY7; adenylate cyclase 8: ADCY8; adenylate cyclase 9: ADCY9; adenylate cyclase 10: ADCY10, 129512837.
- 3',5'-Cyclic AMP <=> AMP. 3',5'-Cyclic AMP + H2O <=> AMP (R00191, EC 3.1.4.17, 3.1.4.53). Catalysed by cAMP-specific phosphodiesterase 4: PDE4B (129497662), PDE4D (129513442), PDE4C (129521319), PDE4A (129522378); cGMP-inhibited 3',5'-cyclic phosphodiesterase B: PDE3B; dual 3',5'-cyclic-AMP and -GMP phosphodiesterase 11: PDE11A; calcium/calmodulin-dependent 3',5'-cyclic nucleotide phosphodiesterase: PDE1A, PDE1C, PDE1B; cGMP-dependent 3',5'-cyclic phosphodiesterase: PDE2A; high affinity cAMP-specific 3',5'-cyclic phosphodiesterase 7: PDE7A (129505261), PDE7B (129509289); high affinity cAMP-specific and IBMX-insensitive 3',5'-cyclic phosphodiesterase 8: PDE8A (129510246), PDE8B (129521078); cAMP and cAMP-inhibited cGMP 3',5'-cyclic phosphodiesterase 10: PDE10A; cGMP-inhibited 3',5'-cyclic phosphodiesterase A: PDE3A.
- dATP <=> dADP. dATP + Pyruvate <=> dADP + Phosphoenolpyruvate (R01138, EC 2.7.1.40). Catalysed by pyruvate kinase: PKM, 129512623; pyruvate kinase isozymes R/L: PKLR.
- dADP <=> dAMP. ATP + dAMP <=> ADP + dADP (R01547, EC 2.7.4.3). Catalysed by adenylate kinase: AK7, AK4, AK1, AK8, AK2, AK5, 129522237; adenylate kinase: AK6; adenylate/nucleoside-diphosphate kinase: AK9.
- dAMP <=> Deoxyadenosine. dAMP + H2O <=> Deoxyadenosine + Orthophosphate (R02088, EC 3.1.3.5, 3.1.3.89). Catalysed by 5'-nucleotidase: NT5M, NT5C, NT5C1B, NT5C1A, NT5C2; 5'-deoxynucleotidase: HDDC2; 5'-nucleotidase: NT5E.
- Deoxyadenosine <=> Deoxyinosine. Deoxyadenosine + H2O <=> Deoxyinosine + Ammonia (R02556, EC 3.5.4.4). Catalysed by adenosine deaminase: ADA; adenosine deaminase CECR1: ADA2.
- Deoxyadenosine <=> Adenine. Deoxyadenosine + Orthophosphate <=> Adenine + 2-Deoxy-D-ribose 1-phosphate (R02557, EC 2.4.2.1). Catalysed by purine-nucleoside phosphorylase: PNP.
- dAMP <=> Deoxyadenosine. ATP + Deoxyadenosine <=> ADP + dAMP (R02089, EC 2.7.1.76). Catalysed by deoxycitidine/deoxyadenosine/deoxyguanosine kinase: DCK.
- Sulfite <=> Sulfate. Sulfite + Oxygen + H2O <=> Sulfate + Hydrogen peroxide (R00533, EC 1.8.3.1). Catalysed by sulfite oxidase: SUOX (129511444).
- Hydrogen sulfide <=> S-Sulfanylglutathione. Hydrogen sulfide + Glutathione + Quinone <=> S-Sulfanylglutathione + Hydroquinone (R11929, EC 1.8.5.8). Catalysed by eukaryotic sulfide quinone oxidoreductase: SQOR (129504077), 129504320.
- S-Sulfanylglutathione <=> Sulfite. S-Sulfanylglutathione + Oxygen + H2O <=> Glutathione + Sulfite (R08678, EC 1.13.11.18). Catalysed by sulfur dioxygenase: ETHE1 (129500657).
- Cob(I)yrinate a,c diamide <=> Adenosyl cobyrinate a,c diamide. Cob(I)yrinate a,c diamide + ATP <=> Adenosyl cobyrinate a,c diamide + Triphosphate (R05220, EC 2.5.1.17). Catalysed by cob(I)alamin adenosyltransferase: MMAB.
- 1-(5'-Phosphoribosyl)-5-amino-4-imidazolecarboxamide <=> 5-Amino-4-imidazolecarboxyamide. 1-(5'-Phosphoribosyl)-5-amino-4-imidazolecarboxamide + Diphosphate <=> 5-Amino-4-imidazolecarboxyamide + 5-Phospho-alpha-D-ribose 1-diphosphate (R04378, EC 2.4.2.7). Catalysed by adenine phosphoribosyltransferase: APRT.
- Hypoxanthine <=> Deoxyinosine. Deoxyinosine + Orthophosphate <=> Hypoxanthine + 2-Deoxy-D-ribose 1-phosphate (R02748, EC 2.4.2.1). Catalysed by purine-nucleoside phosphorylase: PNP.
- IMP <=> Hypoxanthine. IMP + Diphosphate <=> Hypoxanthine + 5-Phospho-alpha-D-ribose 1-diphosphate (R01132, EC 2.4.2.8). Catalysed by hypoxanthine phosphoribosyltransferase: 129503565, HPRT1.
- IMP <=> GMP. IMP + Ammonia + NADP+ <=> GMP + NADPH + H+ (R01134, EC 1.7.1.7). Catalysed by GMP reductase: GMPR2 (129499539), GMPR (129507464).

Name of this pathway: Metabolic pathways - Nyctereutes procyonoides (raccoon dog)
KEGG pathway npo01100
